AGORA2 Staphylococcus aureus subsp aureus 21209: Glutathione metabolism
Organism: Staphylococcus aureus subsp aureus 21209
6 reactions and 4 genes.

1. (5-Glutamyl)-peptide:amino-acid 5-glutamyltransferase (5GLUP5T1), EC 2.3.2.2
   L-3-Cyanoalanine + L-glutamate + proton <=> gamma-Glutamyl-beta-cyanoalanine + Water  (cytosol)
   Genes: SA21209_RS09705
   MetaNetX MNXR74185

2. (5-Glutamyl)-peptide:amino-acid 5-glutamyltransferase (5GLUP5T2), EC 2.3.2.2
   L-3-Cyanoalanine + L-glutamate + 2 proton => gamma-Glutamyl-3-aminopropiononitrile + Carbon dioxide + Water  (cytosol)
   Genes: SA21209_RS09705
   MetaNetX MNXR79647

3. Alanyl Aminopeptidase (Cys-Gly) (AMPTASECG), EC 3.4.11.1, 3.4.11.2, 3.4.11.23, 3.4.13.-, 3.4.13.18
   L-cysteinylglycine + Water => L-cysteine + Glycine  (cytosol)
   Genes: SA21209_RS16170 or SA21209_RS11445 or SA21209_RS07015
   Rhea 28786; KEGG R00899; MetaNetX MNXR95828

4. Gamma-Glutamylcysteine Synthetase (GLUCYS), EC 6.3.2.2
   ATP + L-cysteine + L-glutamate => ADP + gamma-L-Glutamyl-L-cysteine + proton + hydrogenphosphate  (cytosol)
   Rhea 13288; KEGG R00894; MetaNetX MNXR100074

5. Glutathione Synthetase (GTHS), EC 6.3.2.3
   ATP + gamma-L-Glutamyl-L-cysteine + Glycine => ADP + Reduced glutathione + proton + hydrogenphosphate  (cytosol)
   Rhea 13560; KEGG R00497; MetaNetX MNXR100450

6. Gamma-glutamyltransferase (GGTA), EC 2.3.2.2
   L-cysteinylglycine + L-glutamate => Reduced glutathione + Water  (cytosol)
   Genes: SA21209_RS09705
   MetaNetX MNXR31648